nanno_CCMP537_no_underscores (svooss/iSO1949_N_oceanica-GEM): Glycerolipid Metabolism (part 4 of 4)
Organism: an organism or community that the file does not name
504 reactions and 43 genes.

384. betaine lipid synthase (3-amino-3-carboxypropyltransferase) (20:4/20:5)
   S-Adenosyl-L-methionine + 1,2-Diacyl-sn-glycerol (1-arachidonic acid,2-eicosapentanoyl, 20:4/20:5) -> 5-Methylthioadenosine + H+ + dghs204205  (H)
   Genes: evm.model.NODE_877_length_88818_cov_33.404861.16 or evm.model.NODE_7140_length_356400_cov_29.455339.25

385. betaine lipid synthase (trimethylase) (20:4/20:5)
   3 S-Adenosyl-L-methionine + dghs204205 -> 3 S-Adenosyl-L-homocysteine + 3 H+ + dgts204205  (H)
   Genes: evm.model.NODE_877_length_88818_cov_33.404861.16 or evm.model.NODE_7140_length_356400_cov_29.455339.25

386. 1,2-diacyl-sn-glycerol acylhydrolase (20:4/20:5)
   H2O + 1,2-Diacyl-sn-glycerol (1-arachidonic acid,2-eicosapentanoyl, 20:4/20:5) -> H+ + icosapentaenoate + 1-monoacylglycerol (20:4)  (H)
   Genes: NSV4U000279.m.14406 or NSV4U003005.m.19304 or evm.model.NODE_12853_length_11966_cov_29.621010.1 or NSV4U001567.m.16924 or evm.model.NODE_5146_length_18606_cov_26.851875.1 or NSV4U006719.m.24677 or NSV4U012094.m.30920

387. 1-acylglycerol acylhydrolase (20:4)
   H2O + 1-monoacylglycerol (20:4) -> Glycerol + H+ + arachidonate  (H)
   Genes: evm.model.NODE_1979_length_22672_cov_24.322071.1

388. diacylglycerol kinase (20:4/20:5)
   ATP + 1,2-Diacyl-sn-glycerol (1-arachidonic acid,2-eicosapentanoyl, 20:4/20:5) -> ADP + H+ + 1-arachidonic acid,2-eicosapentanoyl-sn-glycerol 3-phosphate  (H)
   Genes: NSV4U003009.m.19314 or evm.model.NODE_792_length_39871_cov_27.839382.4

389. phospholipid: diacylglycerol acyltransferase (205)
   1,2-Diacyl-sn-glycerol (1-tetradecanoyl,2-hexadecanoyl, 14:0/16:0) + 1-arachidonic acid,2-eicosapentanoyl-sn-glycerol 3-phosphate -> arachidonate-glycerol-3-phosphate + phosphatidylethanolamine (14:0/16:0/20:5)  (H)
   Genes: evm.model.NODE_9573_length_63558_cov_31.496885.8

390. AGPAT204183
   gamma-linolenoyl-CoA + arachidonate-glycerol-3-phosphate -> CoA + 1-arachidonic acid,2-linoleic acid-sn-glycerol 3-phosphate  (H)
   Genes: NSV4U002824.m.18976

391. phosphatidate phosphatase (20:4/18:3)
   H2O + 1-arachidonic acid,2-linoleic acid-sn-glycerol 3-phosphate -> Phosphate + 1,2-Diacyl-sn-glycerol (1-arachidonic acid,2-linoleic acid, 20:4/18:3)  (H)
   Genes: evm.model.NODE_638_length_19197_cov_28.823669.3

392. 1,2-diacyl-sn-glycerol acylhydrolase (20:4/18:3)
   H2O + 1,2-Diacyl-sn-glycerol (1-arachidonic acid,2-linoleic acid, 20:4/18:3) -> H+ + gamma-linolenic acid + 1-monoacylglycerol (20:4)  (H)
   Genes: NSV4U000279.m.14406 or NSV4U003005.m.19304 or evm.model.NODE_12853_length_11966_cov_29.621010.1 or NSV4U001567.m.16924 or evm.model.NODE_5146_length_18606_cov_26.851875.1 or NSV4U006719.m.24677 or NSV4U012094.m.30920

393. diacylglycerol kinase (20:4/18:3)
   ATP + 1,2-Diacyl-sn-glycerol (1-arachidonic acid,2-linoleic acid, 20:4/18:3) -> ADP + H+ + 1-arachidonic acid,2-linoleic acid-sn-glycerol 3-phosphate  (H)
   Genes: NSV4U003009.m.19314 or evm.model.NODE_792_length_39871_cov_27.839382.4

394. AGPAT204204
   arachidonoyl-CoA + arachidonate-glycerol-3-phosphate -> CoA + 1-arachidonic acid,2-arachidonic acid-sn-glycerol 3-phosphate  (H)
   Genes: NSV4U002824.m.18976

395. phosphatidate phosphatase (20:4/20:4)
   H2O + 1-arachidonic acid,2-arachidonic acid-sn-glycerol 3-phosphate -> Phosphate + 1,2-Diacyl-sn-glycerol (1-arachidonic acid,2-arachidonic acid, 20:4/20:4)  (H)
   Genes: evm.model.NODE_638_length_19197_cov_28.823669.3

396. 1,2-diacyl-sn-glycerol acylhydrolase (20:4/20:4)
   H2O + 1,2-Diacyl-sn-glycerol (1-arachidonic acid,2-arachidonic acid, 20:4/20:4) -> H+ + arachidonate + 1-monoacylglycerol (20:4)  (H)
   Genes: NSV4U000279.m.14406 or NSV4U003005.m.19304 or evm.model.NODE_12853_length_11966_cov_29.621010.1 or NSV4U001567.m.16924 or evm.model.NODE_5146_length_18606_cov_26.851875.1 or NSV4U006719.m.24677 or NSV4U012094.m.30920

397. diacylglycerol kinase (20:4/20:4)
   ATP + 1,2-Diacyl-sn-glycerol (1-arachidonic acid,2-arachidonic acid, 20:4/20:4) -> ADP + H+ + 1-arachidonic acid,2-arachidonic acid-sn-glycerol 3-phosphate  (H)
   Genes: NSV4U003009.m.19314 or evm.model.NODE_792_length_39871_cov_27.839382.4

398. phospholipid: diacylglycerol acyltransferase (204)
   1,2-Diacyl-sn-glycerol (1-hexadecanoyl,2-hexadecenoyl, 16:0/16:1) + 1-arachidonic acid,2-arachidonic acid-sn-glycerol 3-phosphate -> arachidonate-glycerol-3-phosphate + phosphatidylethanolamine (16:0/16:1/20:4)  (H)
   Genes: evm.model.NODE_9573_length_63558_cov_31.496885.8

399. phospholipid: diacylglycerol acyltransferase (205)
   1,2-Diacyl-sn-glycerol (1-hexadecanoyl,2-hexadecanoyl, 16:0/16:0) + 1-arachidonic acid,2-eicosapentanoyl-sn-glycerol 3-phosphate -> arachidonate-glycerol-3-phosphate + phosphatidylethanolamine (16:0/16:0/20:5)  (H)
   Genes: evm.model.NODE_9573_length_63558_cov_31.496885.8

400. triacylglycerol acylhydrolase (16:0/16:0/20:5)
   H2O + phosphatidylethanolamine (16:0/16:0/20:5) -> H+ + icosapentaenoate + 1,2-Diacyl-sn-glycerol (1-hexadecanoyl,2-hexadecanoyl, 16:0/16:0)  (H)
   Genes: NSV4U000279.m.14406 or NSV4U003005.m.19304 or evm.model.NODE_12853_length_11966_cov_29.621010.1 or NSV4U001567.m.16924 or evm.model.NODE_5146_length_18606_cov_26.851875.1 or NSV4U006719.m.24677 or NSV4U012094.m.30920

401. phospholipid: diacylglycerol acyltransferase (18111Z)
   1,2-Diacyl-sn-glycerol (1-hexadecanoyl,2-hexadecanoyl, 16:0/16:0) + 1-hexadecanoyl,2-(11Z)-octadecenoyl-sn-glycerol 3-phosphate -> 1-hexadecanoyl-sn-glycerol 3-phosphate + phosphatidylethanolamine (16:0/16:0/18:1(11))  (H)
   Genes: evm.model.NODE_9573_length_63558_cov_31.496885.8

402. phospholipid: diacylglycerol acyltransferase (18111Z)
   1,2-Diacyl-sn-glycerol (1-hexadecanoyl,2-hexadecanoyl, 16:0/16:0) + 1-hexadecenoyl,2-(11Z)-octadecenoyl-sn-glycerol 3-phosphate -> hexadecenoyl-glycerol-3-phosphate + phosphatidylethanolamine (16:0/16:0/18:1(11))  (H)
   Genes: evm.model.NODE_9573_length_63558_cov_31.496885.8

403. phospholipid: diacylglycerol acyltransferase (18111Z)
   1,2-Diacyl-sn-glycerol (1-hexadecanoyl,2-hexadecanoyl, 16:0/16:0) + 1-(11Z)-octadecenoyl,2-(11Z)-octadecenoyl-sn-glycerol 3-phosphate -> octadecenoyl-glycerol-3-phosphate + phosphatidylethanolamine (16:0/16:0/18:1(11))  (H)
   Genes: evm.model.NODE_9573_length_63558_cov_31.496885.8

404. phospholipid: diacylglycerol acyltransferase (18111Z)
   1,2-Diacyl-sn-glycerol (1-hexadecanoyl,2-hexadecanoyl, 16:0/16:0) + pa1819Z18111Z -> octadecenoyl-glycerol-3-phosphate + phosphatidylethanolamine (16:0/16:0/18:1(11))  (H)
   Genes: evm.model.NODE_9573_length_63558_cov_31.496885.8

405. phospholipid: diacylglycerol acyltransferase (18111Z)
   1,2-Diacyl-sn-glycerol (1-hexadecanoyl,2-hexadecanoyl, 16:0/16:0) + 1-eicosapentanoyl,2-(11Z)-octadecenoyl-sn-glycerol 3-phosphate -> icosapentanoyl-glycerol-3-phosphate + phosphatidylethanolamine (16:0/16:0/18:1(11))  (H)
   Genes: evm.model.NODE_9573_length_63558_cov_31.496885.8

406. phospholipid: diacylglycerol acyltransferase (1819Z)
   1,2-Diacyl-sn-glycerol (1-hexadecanoyl,2-hexadecanoyl, 16:0/16:0) + pa1601819Z -> 1-hexadecanoyl-sn-glycerol 3-phosphate + phosphatidylethanolamine (16:0/16:0/18:1(9))  (H)
   Genes: evm.model.NODE_9573_length_63558_cov_31.496885.8

407. phospholipid: diacylglycerol acyltransferase (1819Z)
   1,2-Diacyl-sn-glycerol (1-hexadecanoyl,2-hexadecanoyl, 16:0/16:0) + 1-hexadecenoyl,2-(9Z)-octadecenoyl-sn-glycerol 3-phosphate -> hexadecenoyl-glycerol-3-phosphate + phosphatidylethanolamine (16:0/16:0/18:1(9))  (H)
   Genes: evm.model.NODE_9573_length_63558_cov_31.496885.8

408. phospholipid: diacylglycerol acyltransferase (1819Z)
   1,2-Diacyl-sn-glycerol (1-hexadecanoyl,2-hexadecanoyl, 16:0/16:0) + pa18111Z1819Z -> octadecenoyl-glycerol-3-phosphate + phosphatidylethanolamine (16:0/16:0/18:1(9))  (H)
   Genes: evm.model.NODE_9573_length_63558_cov_31.496885.8

409. phospholipid: diacylglycerol acyltransferase (1819Z)
   1,2-Diacyl-sn-glycerol (1-hexadecanoyl,2-hexadecanoyl, 16:0/16:0) + 1-eicosapentanoyl,2-(9Z)-octadecenoyl-sn-glycerol 3-phosphate -> icosapentanoyl-glycerol-3-phosphate + phosphatidylethanolamine (16:0/16:0/18:1(9))  (H)
   Genes: evm.model.NODE_9573_length_63558_cov_31.496885.8

410. phospholipid: diacylglycerol acyltransferase (205)
   1,2-Diacyl-sn-glycerol (1-hexadecanoyl,2-hexadecanoyl, 16:0/16:0) + 1-hexadecanoyl,2-eicosapentanoyl-sn-glycerol 3-phosphate -> 1-hexadecanoyl-sn-glycerol 3-phosphate + phosphatidylethanolamine (16:0/16:0/20:5)  (H)
   Genes: evm.model.NODE_9573_length_63558_cov_31.496885.8

411. phospholipid: diacylglycerol acyltransferase (205)
   1,2-Diacyl-sn-glycerol (1-hexadecanoyl,2-hexadecanoyl, 16:0/16:0) + 1-hexadecenoyl,2-eicosapentanoyl-sn-glycerol 3-phosphate -> hexadecenoyl-glycerol-3-phosphate + phosphatidylethanolamine (16:0/16:0/20:5)  (H)
   Genes: evm.model.NODE_9573_length_63558_cov_31.496885.8

412. phospholipid: diacylglycerol acyltransferase (205)
   1,2-Diacyl-sn-glycerol (1-hexadecanoyl,2-hexadecanoyl, 16:0/16:0) + 1-eicosapentanoyl,2-eicosapentanoyl-sn-glycerol 3-phosphate -> icosapentanoyl-glycerol-3-phosphate + phosphatidylethanolamine (16:0/16:0/20:5)  (H)
   Genes: evm.model.NODE_9573_length_63558_cov_31.496885.8

413. phospholipid: diacylglycerol acyltransferase (205)
   1,2-Diacyl-sn-glycerol (1-hexadecanoyl,2-hexadecenoyl, 16:0/16:1) + 1-eicosapentanoyl,2-eicosapentanoyl-sn-glycerol 3-phosphate -> icosapentanoyl-glycerol-3-phosphate + phosphatidylethanolamine (16:0/16:1/20:5)  (H)
   Genes: evm.model.NODE_9573_length_63558_cov_31.496885.8

414. triacylglycerol acylhydrolase (14:0/16:1/18:2)
   H2O + phosphatidylethanolamine (14:0/16:1/18:2) -> H+ + linoleic acid (all cis C18:2) n-6 + 1,2-Diacyl-sn-glycerol (1-tetradecanoyl,2-hexadecenoyl, 14:0/16:1)  (H)
   Genes: NSV4U000279.m.14406 or NSV4U003005.m.19304 or evm.model.NODE_12853_length_11966_cov_29.621010.1 or NSV4U001567.m.16924 or evm.model.NODE_5146_length_18606_cov_26.851875.1 or NSV4U006719.m.24677 or NSV4U012094.m.30920

415. phospholipid: diacylglycerol acyltransferase (182)
   1,2-Diacyl-sn-glycerol (1-hexadecenoyl,2-hexadecanoyl, 16:1/16:0) + 1-eicosapentanoyl,2-linolenic acid-sn-glycerol 3-phosphate -> icosapentanoyl-glycerol-3-phosphate + phosphatidylethanolamine (16:1/16:0/18:2)  (H)
   Genes: evm.model.NODE_9573_length_63558_cov_31.496885.8

416. triacylglycerol acylhydrolase (16:1/16:0/18:2)
   H2O + phosphatidylethanolamine (16:1/16:0/18:2) -> H+ + linoleic acid (all cis C18:2) n-6 + 1,2-Diacyl-sn-glycerol (1-hexadecenoyl,2-hexadecanoyl, 16:1/16:0)  (H)
   Genes: NSV4U000279.m.14406 or NSV4U003005.m.19304 or evm.model.NODE_12853_length_11966_cov_29.621010.1 or NSV4U001567.m.16924 or evm.model.NODE_5146_length_18606_cov_26.851875.1 or NSV4U006719.m.24677 or NSV4U012094.m.30920

417. phospholipid: diacylglycerol acyltransferase (161)
   1,2-Diacyl-sn-glycerol (1-hexadecenoyl,2-hexadecanoyl, 16:1/16:0) + 1-hexadecanoyl,2-hexadecenoyl-sn-glycerol 3-phosphate -> 1-hexadecanoyl-sn-glycerol 3-phosphate + phosphatidylethanolamine (16:1/16:0/16:1)  (H)
   Genes: evm.model.NODE_9573_length_63558_cov_31.496885.8

418. triacylglycerol acylhydrolase (16:1/16:0/16:1)
   H2O + phosphatidylethanolamine (16:1/16:0/16:1) -> H+ + Hexadecenoate (16:1(9Z)) + 1,2-Diacyl-sn-glycerol (1-hexadecenoyl,2-hexadecanoyl, 16:1/16:0)  (H)
   Genes: NSV4U000279.m.14406 or NSV4U003005.m.19304 or evm.model.NODE_12853_length_11966_cov_29.621010.1 or NSV4U001567.m.16924 or evm.model.NODE_5146_length_18606_cov_26.851875.1 or NSV4U006719.m.24677 or NSV4U012094.m.30920

419. phospholipid: diacylglycerol acyltransferase (161)
   1-hexadecenoyl,2-hexadecenoyl-sn-glycerol 3-phosphate + 1,2-Diacyl-sn-glycerol (1-hexadecenoyl,2-hexadecanoyl, 16:1/16:0) -> hexadecenoyl-glycerol-3-phosphate + phosphatidylethanolamine (16:1/16:0/16:1)  (H)
   Genes: evm.model.NODE_9573_length_63558_cov_31.496885.8

420. phospholipid: diacylglycerol acyltransferase (161)
   1,2-Diacyl-sn-glycerol (1-hexadecenoyl,2-hexadecanoyl, 16:1/16:0) + 1-eicosapentanoyl,2-hexadecenoyl-sn-glycerol 3-phosphate -> icosapentanoyl-glycerol-3-phosphate + phosphatidylethanolamine (16:1/16:0/16:1)  (H)
   Genes: evm.model.NODE_9573_length_63558_cov_31.496885.8

421. phospholipid: diacylglycerol acyltransferase (182)
   1,2-Diacyl-sn-glycerol (1-hexadecenoyl,2-hexadecanoyl, 16:1/16:0) + 1-linoleic acid,2-linolenic acid-sn-glycerol 3-phosphate -> alpha-linolenoyl-glycerol-3-phosphate + phosphatidylethanolamine (16:1/16:0/18:2)  (H)
   Genes: evm.model.NODE_9573_length_63558_cov_31.496885.8

422. triacylglycerol acylhydrolase (14:0/16:1/16:1)
   H2O + phosphatidylethanolamine (14:0/16:1/16:1) -> H+ + Hexadecenoate (16:1(9Z)) + 1,2-Diacyl-sn-glycerol (1-tetradecanoyl,2-hexadecenoyl, 14:0/16:1)  (H)
   Genes: NSV4U000279.m.14406 or NSV4U003005.m.19304 or evm.model.NODE_12853_length_11966_cov_29.621010.1 or NSV4U001567.m.16924 or evm.model.NODE_5146_length_18606_cov_26.851875.1 or NSV4U006719.m.24677 or NSV4U012094.m.30920

423. phospholipid: diacylglycerol acyltransferase (161)
   1,2-Diacyl-sn-glycerol (1-tetradecanoyl,2-hexadecanoyl, 14:0/16:0) + 1-eicosapentanoyl,2-hexadecenoyl-sn-glycerol 3-phosphate -> icosapentanoyl-glycerol-3-phosphate + phosphatidylethanolamine (14:0/16:0/16:1)  (H)
   Genes: evm.model.NODE_9573_length_63558_cov_31.496885.8

424. triacylglycerol acylhydrolase (14:0/16:0/16:1)
   H2O + phosphatidylethanolamine (14:0/16:0/16:1) -> H+ + Hexadecenoate (16:1(9Z)) + 1,2-Diacyl-sn-glycerol (1-tetradecanoyl,2-hexadecanoyl, 14:0/16:0)  (H)
   Genes: NSV4U000279.m.14406 or NSV4U003005.m.19304 or evm.model.NODE_12853_length_11966_cov_29.621010.1 or NSV4U001567.m.16924 or evm.model.NODE_5146_length_18606_cov_26.851875.1 or NSV4U006719.m.24677 or NSV4U012094.m.30920

425. phospholipid: diacylglycerol acyltransferase (160)
   1,2-Diacyl-sn-glycerol (1-tetradecanoyl,2-hexadecanoyl, 14:0/16:0) + pa18111Z160 -> octadecenoyl-glycerol-3-phosphate + phosphatidylethanolamine (14:0/16:0/16:0)  (H)
   Genes: evm.model.NODE_9573_length_63558_cov_31.496885.8

426. triacylglycerol acylhydrolase (14:0/16:0/16:0)
   H2O + phosphatidylethanolamine (14:0/16:0/16:0) -> H+ + Hexadecanoate (n-C16:0) + 1,2-Diacyl-sn-glycerol (1-tetradecanoyl,2-hexadecanoyl, 14:0/16:0)  (H)
   Genes: NSV4U000279.m.14406 or NSV4U003005.m.19304 or evm.model.NODE_12853_length_11966_cov_29.621010.1 or NSV4U001567.m.16924 or evm.model.NODE_5146_length_18606_cov_26.851875.1 or NSV4U006719.m.24677 or NSV4U012094.m.30920

427. phospholipid: diacylglycerol acyltransferase (160)
   1,2-Diacyl-sn-glycerol (1-tetradecanoyl,2-hexadecanoyl, 14:0/16:0) + pa1819Z160 -> octadecenoyl-glycerol-3-phosphate + phosphatidylethanolamine (14:0/16:0/16:0)  (H)
   Genes: evm.model.NODE_9573_length_63558_cov_31.496885.8

428. phospholipid: diacylglycerol acyltransferase (161)
   1,2-Diacyl-sn-glycerol (1-hexadecenoyl,2-hexadecenoyl, 16:1/16:1) + 1-eicosapentanoyl,2-hexadecenoyl-sn-glycerol 3-phosphate -> icosapentanoyl-glycerol-3-phosphate + phosphatidylethanolamine (16:1/16:1/16:1)  (H)
   Genes: evm.model.NODE_9573_length_63558_cov_31.496885.8

429. triacylglycerol acylhydrolase (16:1/16:1/16:1)
   H2O + phosphatidylethanolamine (16:1/16:1/16:1) -> H+ + Hexadecenoate (16:1(9Z)) + 1,2-Diacyl-sn-glycerol (1-hexadecenoyl,2-hexadecenoyl, 16:1/16:1)  (H)
   Genes: NSV4U000279.m.14406 or NSV4U003005.m.19304 or evm.model.NODE_12853_length_11966_cov_29.621010.1 or NSV4U001567.m.16924 or evm.model.NODE_5146_length_18606_cov_26.851875.1 or NSV4U006719.m.24677 or NSV4U012094.m.30920

430. phospholipid: diacylglycerol acyltransferase (161)
   1,2-Diacyl-sn-glycerol (1-hexadecenoyl,2-hexadecenoyl, 16:1/16:1) + 1-hexadecanoyl,2-hexadecenoyl-sn-glycerol 3-phosphate -> 1-hexadecanoyl-sn-glycerol 3-phosphate + phosphatidylethanolamine (16:1/16:1/16:1)  (H)
   Genes: evm.model.NODE_9573_length_63558_cov_31.496885.8

431. phospholipid: diacylglycerol acyltransferase (161)
   1-hexadecenoyl,2-hexadecenoyl-sn-glycerol 3-phosphate + 1,2-Diacyl-sn-glycerol (1-hexadecenoyl,2-hexadecenoyl, 16:1/16:1) -> hexadecenoyl-glycerol-3-phosphate + phosphatidylethanolamine (16:1/16:1/16:1)  (H)
   Genes: evm.model.NODE_9573_length_63558_cov_31.496885.8

432. phospholipid: diacylglycerol acyltransferase (161)
   1,2-Diacyl-sn-glycerol (1-hexadecanoyl,2-hexadecadienoyl, 16:0/16:2) + 1-eicosapentanoyl,2-hexadecenoyl-sn-glycerol 3-phosphate -> icosapentanoyl-glycerol-3-phosphate + phosphatidylethanolamine (16:0/16:2/16:1)  (H)
   Genes: evm.model.NODE_9573_length_63558_cov_31.496885.8

433. triacylglycerol acylhydrolase (16:0/16:2/16:1)
   H2O + phosphatidylethanolamine (16:0/16:2/16:1) -> H+ + Hexadecenoate (16:1(9Z)) + 1,2-Diacyl-sn-glycerol (1-hexadecanoyl,2-hexadecadienoyl, 16:0/16:2)  (H)
   Genes: NSV4U000279.m.14406 or NSV4U003005.m.19304 or evm.model.NODE_12853_length_11966_cov_29.621010.1 or NSV4U001567.m.16924 or evm.model.NODE_5146_length_18606_cov_26.851875.1 or NSV4U006719.m.24677 or NSV4U012094.m.30920

434. phospholipid: diacylglycerol acyltransferase (161)
   1-hexadecenoyl,2-hexadecenoyl-sn-glycerol 3-phosphate + 1,2-Diacyl-sn-glycerol (1-hexadecanoyl,2-hexadecadienoyl, 16:0/16:2) -> hexadecenoyl-glycerol-3-phosphate + phosphatidylethanolamine (16:0/16:2/16:1)  (H)
   Genes: evm.model.NODE_9573_length_63558_cov_31.496885.8

435. triacylglycerol acylhydrolase (16:0/16:0/18:2)
   H2O + phosphatidylethanolamine (16:0/16:0/18:2) -> H+ + linoleic acid (all cis C18:2) n-6 + 1,2-Diacyl-sn-glycerol (1-hexadecanoyl,2-hexadecanoyl, 16:0/16:0)  (H)
   Genes: NSV4U000279.m.14406 or NSV4U003005.m.19304 or evm.model.NODE_12853_length_11966_cov_29.621010.1 or NSV4U001567.m.16924 or evm.model.NODE_5146_length_18606_cov_26.851875.1 or NSV4U006719.m.24677 or NSV4U012094.m.30920

436. 1-tetradecanoyl-sn-glycerol 3-phosphate O-acyltransferase (C16:0) (CoA substrate)
   hexadecanoyl-CoA + tetradecanoyl-glycerol-3-phosphate -> CoA + 1-tetradecanoyl,2-hexadecanoyl-sn-glycerol 3-phosphate  (H)
   Genes: NSV4U002824.m.18976

437. 1-acylglycerophosphoethanolamine O-acyltransferase(18:0/18:1)
   (9Z)-octadecenoyl-coa [H] + 1agpe180 [endoplasmic_reticulum] -> CoA [H] + pe1801819Z [H]
   Genes: NSV4U004358.m.21367

438. PE1801819Z
   ATP [H] + H2O [H] + pe1801819Z [H] -> ADP [H] + H+ [H] + Phosphate [H] + pe1801819Z [extracellular]
   Genes: evm.model.NODE_20146_length_133724_cov_25.910383.19 or evm.model.NODE_4697_length_27782_cov_28.763479.8 or NSV4U009380.m.28151 or evm.model.NODE_804_length_52970_cov_34.062695.2 or evm.model.NODE_804_length_52970_cov_34.062695.4 or evm.model.NODE_804_length_52970_cov_34.062695.3

439. phospholipase A2 (18:0/18:1)
   H2O + pe1801819Z -> H+ + octadecenoate (18:1(9Z)) + 1-Acyl-sn-glycero-3-phosphoethanolamine (18:0)  (H)
   Genes: NSV4U003708.m.20355 or evm.model.NODE_4126_length_14095_cov_43.091522.1

440. 1-acylglycerophosphoethanolamine O-acyltransferase (18:0/18:1)
   (11Z)-octadecenoyl-coa + 1-Acyl-sn-glycero-3-phosphoethanolamine (18:0) -> CoA + pe18018111Z  (H)
   Genes: NSV4U004358.m.21367

441. PE18018111Z
   ATP [H] + H2O [H] + pe18018111Z [H] -> ADP [H] + H+ [H] + Phosphate [H] + pe18018111Z [extracellular]
   Genes: evm.model.NODE_20146_length_133724_cov_25.910383.19 or evm.model.NODE_4697_length_27782_cov_28.763479.8 or NSV4U009380.m.28151 or evm.model.NODE_804_length_52970_cov_34.062695.2 or evm.model.NODE_804_length_52970_cov_34.062695.4 or evm.model.NODE_804_length_52970_cov_34.062695.3

442. phospholipase A2 (18:0/18:1)
   H2O + pe18018111Z -> H+ + octadecenoate (18:1(11Z)) + 1-Acyl-sn-glycero-3-phosphoethanolamine (18:0)  (H)
   Genes: NSV4U003708.m.20355 or evm.model.NODE_4126_length_14095_cov_43.091522.1

443. lysophospholipase (18:0)
   H2O + 1-Acyl-sn-glycero-3-phosphoethanolamine (18:0) -> H+ + octadecanoate (n-C18:0) + sn-Glycero-3-phosphoethanolamine  (H)
   Genes: NSV4U003708.m.20355 or evm.model.NODE_14518_length_58774_cov_28.934870.7 or evm.model.NODE_4126_length_14095_cov_43.091522.1

444. phospholipase D (18:0/18:1)
   H2O + pe18018111Z -> H+ + 1-octadecanoyl,2-(11Z)-octadecenoyl-sn-glycerol 3-phosphate + ethanolamine  (H)
   Genes: evm.model.NODE_12266_length_10781_cov_54.501251.1

445. phospholipase D (18:0/18:1)
   H2O + pe1801819Z -> H+ + pa1801819Z + ethanolamine  (H)
   Genes: evm.model.NODE_12266_length_10781_cov_54.501251.1

446. 1,2-diacyl-sn-glycerol acylhydrolase (16:0/18:1)
   H2O + 12dgr1601819Z -> H+ + octadecenoate (18:1(9Z)) + 1-monoacylglycerol (16:0)  (H)
   Genes: NSV4U000279.m.14406 or NSV4U003005.m.19304 or evm.model.NODE_12853_length_11966_cov_29.621010.1 or NSV4U001567.m.16924 or evm.model.NODE_5146_length_18606_cov_26.851875.1 or NSV4U006719.m.24677 or NSV4U012094.m.30920

447. 1,2-diacyl-sn-glycerol acylhydrolase (16:0)
   H2O + 12dgr160 -> H+ + Hexadecanoate (n-C16:0) + 1-monoacylglycerol (16:0)  (H)
   Genes: NSV4U000279.m.14406 or NSV4U003005.m.19304 or evm.model.NODE_12853_length_11966_cov_29.621010.1 or NSV4U001567.m.16924 or evm.model.NODE_5146_length_18606_cov_26.851875.1 or NSV4U006719.m.24677 or NSV4U012094.m.30920

448. 1,2-diacyl-sn-glycerol acylhydrolase (18:0/18:1)
   H2O + 12dgr1801819Z -> H+ + octadecenoate (18:1(9Z)) + 1-monoacylglycerol (18:0)  (H)
   Genes: NSV4U000279.m.14406 or NSV4U003005.m.19304 or evm.model.NODE_12853_length_11966_cov_29.621010.1 or NSV4U001567.m.16924 or evm.model.NODE_5146_length_18606_cov_26.851875.1 or NSV4U006719.m.24677 or NSV4U012094.m.30920

449. 1,2-diacyl-sn-glycerol acylhydrolase (18:111Z/16:0)
   H+ + H2O + 12dgr18111Z160 -> Hexadecanoate (n-C16:0) + 1-monoacylglycerol (18:0)  (H)
   Genes: NSV4U000279.m.14406 or NSV4U003005.m.19304 or evm.model.NODE_12853_length_11966_cov_29.621010.1 or NSV4U001567.m.16924 or evm.model.NODE_5146_length_18606_cov_26.851875.1 or NSV4U006719.m.24677 or NSV4U012094.m.30920

450. 1,2-diacyl-sn-glycerol acylhydrolase (18:111Z/18:1)
   H2O + 12dgr18111Z1819Z -> H+ + octadecenoate (18:1(9Z)) + 1-monoacylglycerol (18:1)  (H)
   Genes: NSV4U000279.m.14406 or NSV4U003005.m.19304 or evm.model.NODE_12853_length_11966_cov_29.621010.1 or NSV4U001567.m.16924 or evm.model.NODE_5146_length_18606_cov_26.851875.1 or NSV4U006719.m.24677 or NSV4U012094.m.30920

451. 1,2-diacyl-sn-glycerol acylhydrolase (18:19Z/16:0)
   H2O + 12dgr1819Z160 -> H+ + Hexadecanoate (n-C16:0) + 1-monoacylglycerol (18:1)  (H)
   Genes: NSV4U000279.m.14406 or NSV4U003005.m.19304 or evm.model.NODE_12853_length_11966_cov_29.621010.1 or NSV4U001567.m.16924 or evm.model.NODE_5146_length_18606_cov_26.851875.1 or NSV4U006719.m.24677 or NSV4U012094.m.30920

452. 1,2-diacyl-sn-glycerol acylhydrolase (18:19Z/16:1)
   H2O + 12dgr1819Z1619Z -> H+ + Hexadecenoate (16:1(9Z)) + 1-monoacylglycerol (18:1)  (H)
   Genes: NSV4U000279.m.14406 or NSV4U003005.m.19304 or evm.model.NODE_12853_length_11966_cov_29.621010.1 or NSV4U001567.m.16924 or evm.model.NODE_5146_length_18606_cov_26.851875.1 or NSV4U006719.m.24677 or NSV4U012094.m.30920

453. 1,2-diacyl-sn-glycerol acylhydrolase (18:19Z/18:1)
   H2O + 12dgr1819Z18111Z -> H+ + octadecenoate (18:1(11Z)) + 1-monoacylglycerol (18:1)  (H)
   Genes: NSV4U000279.m.14406 or NSV4U003005.m.19304 or evm.model.NODE_12853_length_11966_cov_29.621010.1 or NSV4U001567.m.16924 or evm.model.NODE_5146_length_18606_cov_26.851875.1 or NSV4U006719.m.24677 or NSV4U012094.m.30920

454. 1,2-diacyl-sn-glycerol acylhydrolase (18:19Z/18:1)
   H2O + 12dgr1819Z1819Z -> H+ + octadecenoate (18:1(9Z)) + 1-monoacylglycerol (18:1)  (H)
   Genes: NSV4U000279.m.14406 or NSV4U003005.m.19304 or evm.model.NODE_12853_length_11966_cov_29.621010.1 or NSV4U001567.m.16924 or evm.model.NODE_5146_length_18606_cov_26.851875.1 or NSV4U006719.m.24677 or NSV4U012094.m.30920

455. diacylglycerol kinase (16:0), EC 2.7.1.107
   ATP + 12dgr160 -> ADP + H+ + pa160  (H)
   Genes: NSV4U003009.m.19314 or evm.model.NODE_792_length_39871_cov_27.839382.4

456. diacylglycerol kinase (18:111Z/16:0)
   ATP + 12dgr18111Z160 -> ADP + H+ + pa18111Z160  (H)
   Genes: NSV4U003009.m.19314 or evm.model.NODE_792_length_39871_cov_27.839382.4

457. diacylglycerol kinase (18:19Z/16:0)
   ATP + 12dgr1819Z160 -> ADP + H+ + pa1819Z160  (H)
   Genes: NSV4U003009.m.19314 or evm.model.NODE_792_length_39871_cov_27.839382.4

458. diacylglycerol kinase (18:19Z/16:1)
   ATP + 12dgr1819Z1619Z -> ADP + H+ + pa1819Z1619Z  (H)
   Genes: NSV4U003009.m.19314 or evm.model.NODE_792_length_39871_cov_27.839382.4

459. digalactosyl-diacylglycerol galactohydrolase (20:5/20:5)
   H2O + Digalactosyldiacylglycerol (1-eicosapentanoyl,2-eicosapentanoyl, 20:5/20:5) -> D-Galactose + Monogalactosyldiacylglycerol (1-eicosapentanoyl,2-eicosapentanoyl, 20:5/20:5)  (H)
   Genes: NSV4U007636.m.25861 or evm.model.NODE_1024_length_2493_cov_30.169676.2

460. 1-acylglycerol acylhydrolase (18:1)
   H2O + 1-monoacylglycerol (18:1(11)) -> Glycerol + H+ + octadecenoate (18:1(11Z))  (H)
   Genes: evm.model.NODE_1979_length_22672_cov_24.322071.1

461. 1-acylglycerol acylhydrolase (18:1)
   H2O + 1-monoacylglycerol (18:1(9)) -> Glycerol + H+ + octadecenoate (18:1(9Z))  (H)
   Genes: evm.model.NODE_1979_length_22672_cov_24.322071.1

462. PE205161
   ATP [H] + H2O [H] + pe205161 [H] -> ADP [H] + H+ [H] + Phosphate [H] + phosphatidylethanolamine (20:5/16:1) [extracellular]

463. PE204183
   ATP [H] + H2O [H] + pe204183 [H] -> ADP [H] + H+ [H] + Phosphate [H] + phosphatidylethanolamine (20:4/18:3) [extracellular]

464. PE205182
   ATP [H] + H2O [H] + pe205182 [H] -> ADP [H] + H+ [H] + Phosphate [H] + phosphatidylethanolamine (20:5/18:2) [extracellular]

465. PE20518111Z
   ATP [H] + H2O [H] + pe20518111Z [H] -> ADP [H] + H+ [H] + Phosphate [H] + phosphatidylethanolamine (20:5/18:1(11Z)) [extracellular]

466. PE2051819Z
   ATP [H] + H2O [H] + pe2051819Z [H] -> ADP [H] + H+ [H] + Phosphate [H] + phosphatidylethanolamine (20:5/18:1(9Z)) [extracellular]

467. PE205180
   ATP [H] + H2O [H] + pe205180 [H] -> ADP [H] + H+ [H] + Phosphate [H] + phosphatidylethanolamine (20:5/18:0) [extracellular]

468. PE205205
   ATP [H] + H2O [H] + pe205205 [H] -> ADP [H] + H+ [H] + Phosphate [H] + phosphatidylethanolamine (20:5/20:5) [extracellular]

469. PE205204
   ATP [H] + H2O [H] + pe205204 [H] -> ADP [H] + H+ [H] + Phosphate [H] + phosphatidylethanolamine (20:5/20:4) [extracellular]

470. PE204204
   ATP [H] + H2O [H] + pe204204 [H] -> ADP [H] + H+ [H] + Phosphate [H] + phosphatidylethanolamine (20:4/20:4) [extracellular]

471. 1-acylglycerophosphoethanolamine O-acyltransferase (20:5/16:1)
   2 H+ + (9Z)-hexadecenoyl-CoA + 1-Acyl-sn-glycero-3-phosphoethanolamine (20:5) -> CoA + pe205161  (H)
   Genes: NSV4U004358.m.21367

472. phospholipase A2 (20:5/16:1)
   H2O + pe205161 -> H+ + Hexadecenoate (16:1(9Z)) + 1-Acyl-sn-glycero-3-phosphoethanolamine (20:5)  (H)
   Genes: NSV4U003708.m.20355 or evm.model.NODE_4126_length_14095_cov_43.091522.1

473. 1-acylglycerophosphoethanolamine O-acyltransferase (20:5/18:2)
   linoleic coenzyme A + 1-Acyl-sn-glycero-3-phosphoethanolamine (20:5) -> CoA + pe205182  (H)
   Genes: NSV4U004358.m.21367

474. PED5DS205183
   2 NADH + O2 + pe205182 -> 2 H2O + 2 NAD+ + pe205183  (H)
   Genes: NSV4U002131.m.17892 or NSV4U002004.m.17659 or evm.model.NODE_6407_length_1116_cov_101.534050.1 or evm.model.NODE_20397_length_61192_cov_42.414124.5 or evm.model.NODE_10314_length_9777_cov_57.246086.2

475. phospholipase A2 (20:5/18:2)
   H2O + pe205182 -> H+ + linoleic acid (all cis C18:2) n-6 + 1-Acyl-sn-glycero-3-phosphoethanolamine (20:5)  (H)
   Genes: NSV4U003708.m.20355 or evm.model.NODE_4126_length_14095_cov_43.091522.1

476. 1-acylglycerophosphoethanolamine O-acyltransferase (20:5/18:1)
   (11Z)-octadecenoyl-coa + 1-Acyl-sn-glycero-3-phosphoethanolamine (20:5) -> CoA + pe20518111Z  (H)
   Genes: NSV4U004358.m.21367

477. PEDS205182B
   2 NADH + O2 + pe20518111Z -> 2 H2O + 2 NAD+ + pe205182  (H)
   Genes: evm.model.NODE_6407_length_1116_cov_101.534050.1 or evm.model.NODE_20397_length_61192_cov_42.414124.5 or evm.model.NODE_10314_length_9777_cov_57.246086.2

478. phospholipase D (20:5/18:2)
   H2O + pe205182 -> H+ + 1-eicosapentanoyl,2-linolenic acid-sn-glycerol 3-phosphate + ethanolamine  (H)
   Genes: evm.model.NODE_12266_length_10781_cov_54.501251.1

479. phospholipase A2 (20:5/18:1)
   H2O + pe20518111Z -> H+ + octadecenoate (18:1(11Z)) + 1-Acyl-sn-glycero-3-phosphoethanolamine (20:5)  (H)
   Genes: NSV4U003708.m.20355 or evm.model.NODE_4126_length_14095_cov_43.091522.1

480. 1-acylglycerophosphoethanolamine O-acyltransferase(20:5/18:1)
   (9Z)-octadecenoyl-coa + 1-Acyl-sn-glycero-3-phosphoethanolamine (20:5) -> CoA + pe2051819Z  (H)
   Genes: NSV4U004358.m.21367

481. PEDS205182A
   2 NADH + O2 + pe2051819Z -> 2 H2O + 2 NAD+ + pe205182  (H)
   Genes: evm.model.NODE_6407_length_1116_cov_101.534050.1 or evm.model.NODE_20397_length_61192_cov_42.414124.5 or evm.model.NODE_10314_length_9777_cov_57.246086.2

482. phospholipase A2 (20:5/18:1)
   H2O + pe2051819Z -> H+ + octadecenoate (18:1(9Z)) + 1-Acyl-sn-glycero-3-phosphoethanolamine (20:5)  (H)
   Genes: NSV4U003708.m.20355 or evm.model.NODE_4126_length_14095_cov_43.091522.1

483. 1-acylglycerophosphoethanolamine O-acyltransferase (20:5/18:0)
   Stearoyl-CoA + 1-Acyl-sn-glycero-3-phosphoethanolamine (20:5) -> CoA + pe205180  (H)
   Genes: NSV4U004358.m.21367

484. phospholipase A2 (20:5/18:0)
   H2O + pe205180 -> H+ + octadecanoate (n-C18:0) + 1-Acyl-sn-glycero-3-phosphoethanolamine (20:5)  (H)
   Genes: NSV4U003708.m.20355 or evm.model.NODE_4126_length_14095_cov_43.091522.1

485. 1-acylglycerophosphoethanolamine O-acyltransferase (20:5/20:5)
   icosapentanoyl-CoA + 1-Acyl-sn-glycero-3-phosphoethanolamine (20:5) -> CoA + pe205205  (H)
   Genes: NSV4U004358.m.21367

486. phospholipase A2 (20:5/20:5)
   H2O + pe205205 -> H+ + icosapentaenoate + 1-Acyl-sn-glycero-3-phosphoethanolamine (20:5)  (H)
   Genes: NSV4U003708.m.20355 or evm.model.NODE_4126_length_14095_cov_43.091522.1

487. 1-acylglycerophosphoethanolamine O-acyltransferase (20:5/20:4)
   arachidonoyl-CoA + 1-Acyl-sn-glycero-3-phosphoethanolamine (20:5) -> CoA + pe205204  (H)
   Genes: NSV4U004358.m.21367

488. PED5DS205205
   2 NADH + O2 + pe205204 -> 2 H2O + 2 NAD+ + pe205205  (H)
   Genes: NSV4U002131.m.17892 or NSV4U002004.m.17659 or evm.model.NODE_6407_length_1116_cov_101.534050.1 or evm.model.NODE_20397_length_61192_cov_42.414124.5 or evm.model.NODE_10314_length_9777_cov_57.246086.2

489. phospholipase D (20:5/20:5)
   H2O + pe205205 -> H+ + 1-eicosapentanoyl,2-eicosapentanoyl-sn-glycerol 3-phosphate + ethanolamine  (H)
   Genes: evm.model.NODE_12266_length_10781_cov_54.501251.1

490. phospholipase A2 (20:5/20:4)
   H2O + pe205204 -> H+ + arachidonate + 1-Acyl-sn-glycero-3-phosphoethanolamine (20:5)  (H)
   Genes: NSV4U003708.m.20355 or evm.model.NODE_4126_length_14095_cov_43.091522.1

491. 1-acylglycerophosphoethanolamine O-acyltransferase (20:4/20:4)
   2 H+ + arachidonoyl-CoA + 1-Acyl-sn-glycero-3-phosphoethanolamine (20:5) -> CoA + pe204204  (H)
   Genes: NSV4U004358.m.21367

492. PED5DS205204
   2 NADH + O2 + pe204204 -> 2 H2O + 2 NAD+ + pe205204  (H)
   Genes: NSV4U002131.m.17892 or NSV4U002004.m.17659 or evm.model.NODE_6407_length_1116_cov_101.534050.1 or evm.model.NODE_20397_length_61192_cov_42.414124.5 or evm.model.NODE_10314_length_9777_cov_57.246086.2

493. phospholipase D (20:5/20:4)
   H2O + pe205204 -> H+ + 1-eicosapentanoyl,2-arachidonic acid-sn-glycerol 3-phosphate + ethanolamine  (H)
   Genes: evm.model.NODE_12266_length_10781_cov_54.501251.1

494. phospholipase A2 (20:4/20:4)
   H2O + pe204204 -> H+ + arachidonate + 1-Acyl-sn-glycero-3-phosphoethanolamine (20:4)  (H)
   Genes: NSV4U003708.m.20355 or evm.model.NODE_4126_length_14095_cov_43.091522.1

495. 1-acylglycerophosphoethanolamine O-acyltransferase (20:4/18:3)
   gamma-linolenoyl-CoA + 1-Acyl-sn-glycero-3-phosphoethanolamine (20:4) -> CoA + pe204183  (H)
   Genes: NSV4U004358.m.21367

496. phospholipase A2 (20:4/18:3)
   H2O + pe204183 -> H+ + gamma-linolenic acid + 1-Acyl-sn-glycero-3-phosphoethanolamine (20:4)  (H)
   Genes: NSV4U003708.m.20355 or evm.model.NODE_4126_length_14095_cov_43.091522.1

497. lysophospholipase (20:4)
   H2O + 1-Acyl-sn-glycero-3-phosphoethanolamine (20:4) -> H+ + arachidonate + sn-Glycero-3-phosphoethanolamine  (H)
   Genes: NSV4U003708.m.20355 or evm.model.NODE_14518_length_58774_cov_28.934870.7 or evm.model.NODE_4126_length_14095_cov_43.091522.1

498. phospholipase D (20:4/18:3)
   H2O + pe204183 -> H+ + 1-arachidonic acid,2-linoleic acid-sn-glycerol 3-phosphate + ethanolamine  (H)
   Genes: evm.model.NODE_12266_length_10781_cov_54.501251.1

499. phospholipase D (20:4/20:4)
   H2O + pe204204 -> H+ + 1-arachidonic acid,2-arachidonic acid-sn-glycerol 3-phosphate + ethanolamine  (H)
   Genes: evm.model.NODE_12266_length_10781_cov_54.501251.1

500. lysophospholipase (20:5)
   H2O + 1-Acyl-sn-glycero-3-phosphoethanolamine (20:5) -> H+ + icosapentaenoate + sn-Glycero-3-phosphoethanolamine  (H)
   Genes: NSV4U003708.m.20355 or evm.model.NODE_14518_length_58774_cov_28.934870.7 or evm.model.NODE_4126_length_14095_cov_43.091522.1

501. phospholipase D (20:5/18:0)
   H2O + pe205180 -> H+ + 1-eicosapentanoyl,2-octadecanoyl-sn-glycerol 3-phosphate + ethanolamine  (H)
   Genes: evm.model.NODE_12266_length_10781_cov_54.501251.1

502. phospholipase D (20:5/18:1)
   H2O + pe2051819Z -> H+ + 1-eicosapentanoyl,2-(9Z)-octadecenoyl-sn-glycerol 3-phosphate + ethanolamine  (H)
   Genes: evm.model.NODE_12266_length_10781_cov_54.501251.1

503. phospholipase D (20:5/18:1)
   H2O + pe20518111Z -> H+ + 1-eicosapentanoyl,2-(11Z)-octadecenoyl-sn-glycerol 3-phosphate + ethanolamine  (H)
   Genes: evm.model.NODE_12266_length_10781_cov_54.501251.1

504. phospholipase D (20:5/16:1)
   H2O + pe205161 -> H+ + 1-eicosapentanoyl,2-hexadecenoyl-sn-glycerol 3-phosphate + ethanolamine  (H)
   Genes: evm.model.NODE_12266_length_10781_cov_54.501251.1